Fatty acid degradation in Streptococcus pneumoniae (strain 70585)
Subsystem of Path2Models BMID000000140892, a genome-scale metabolic model of Streptococcus pneumoniae (strain 70585). It holds 3 reactions and 5 genes.
The model assigns no subsystems; reactions are grouped by the KEGG pathway of their KEGG reaction, so a group may be only a fragment of its pathway. Arrows are two-way because the pipeline did not curate directions.

1. (S)-Hydroxydecanoyl-CoA hydro-lyase (MNXR1868_i), EC 4.2.1.17, 4.2.1.74
   H2O + trans-dec-2-enoyl-CoA ⇌ (S)-3-hydroxydecanoyl-CoA  (intracellular)
   Genes: MetaCyc_GH4U_477_MONOMER

2. (S)-3-Hydroxybutanoyl-CoA hydro-lyase (MNXR1863_i), EC 4.2.1.-, 4.2.1.116, 4.2.1.17, 4.2.1.55
   H2O + crotonoyl-CoA(4-) ⇌ (S)-3-hydroxybutanoyl-CoA(4-)  (intracellular)
   Genes: MetaCyc_GH4U_477_MONOMER

3. primary_alcohol:NAD+ oxidoreductase (MNXR5765_i), EC 1.1.1.1, 1.1.1.71
   H(+) + NADH(2-) + aldehyde ⇌ NAD(+) + a primary alcohol  (intracellular)
   Genes: MetaCyc_GH4U_1867_MONOMER or MetaCyc_GH4U_2100_MONOMER or MetaCyc_GH4U_338_MONOMER or MetaCyc_GH4U_2068_MONOMER

Genes: MetaCyc_GH4U_477_MONOMER, MetaCyc_GH4U_1867_MONOMER, MetaCyc_GH4U_2100_MONOMER, MetaCyc_GH4U_338_MONOMER, MetaCyc_GH4U_2068_MONOMER